Cholesterol metabolism in an organism or community that the file does not name
Subsystem of Empty model structure (qLSLab/integrate), a genome-scale metabolic model of an organism or community that the file does not name. It holds 22 reactions and 12 genes.
The model file names no subsystems; reactions are grouped by the subsystem or pathway that their identifiers have in BiGG, VMH, KEGG or MetaCyc, so a group may be only a fragment of its pathway.

- 2 farnesylPPc ⇌ Presqualene Diphosphate + Ppic in the cytosol. Farnesyl-Diphosphate:Farnesyl-Diphosphate Farnesyltransferase, encoded by G_ENSG00000079459.
- Presqualene Diphosphate + Hc + NADPHc → NADPc + Ppic + Squalene in the cytosol. Presqualene-Diphosphate Diphosphate-Lyase (Reducing, Squalene-Forming), encoded by G_ENSG00000079459.
- Hc + NADPHc + O2c + Squalene ⇌ S Squalene 2 3 epoxide + H2Oc + NADPc in the cytosol. Squalene monooxygenase (EC 1.14.13.132, 1.14.14.17, 1.14.99.7), encoded by G_ENSG00000104549.
- acetoacetylCoAc + acetylCoAc + H2Oc → CoAc + Hc + HMGCoAc in the cytosol. cHMGCS (EC 2.3.3.10), encoded by G_ENSG00000112972.
- Hc + Lanosterol + NADPHc + O2c → 4,4-Dimethyl-14Alpha-Hydroxymethyl-5Alpha-Cholesta-8,24-Dien-3Beta-Ol + H2Oc + NADPc in the cytosol. Sterol 14Alpha-Demethylase, encoded by G_ENSG00000001630.
- 4,4-Dimethyl-14Alpha-Hydroxymethyl-5Alpha-Cholesta-8,24-Dien-3Beta-Ol + Hc + NADPHc + O2c → 4,4-Dimethyl-14Alpha-Formyl-5Alpha-Cholesta-8,24-Dien-3Beta-Ol + 2 H2Oc + NADPc in the cytosol. Sterol 14Alpha-Demethylase, encoded by G_ENSG00000001630.
- 4,4-Dimethyl-14Alpha-Formyl-5Alpha-Cholesta-8,24-Dien-3Beta-Ol + NADPHc + O2c → 4,4-dimethylcholesta-8-14-24-trienol + formatec + H2Oc + NADPc in the cytosol. Sterol 14Alpha-Demethylase, encoded by G_ENSG00000001630.
- 5alpha-Cholesta-7,24-dien-3beta-ol + Hc + NADPHc + O2c ⇌ 7-Dehydrodesmosterol + 2 H2Oc + NADPc in the cytosol. HMR 1516, encoded by G_ENSG00000109929.
- 7-Dehydrodesmosterol + Hc + NADPHc ⇌ Desmosterol; 3beta-cholesta-5,24-dien-3-ol + NADPc in the cytosol. 7-Dehydrocholesterol Reductase (EC 1.3.1.21), no gene assigned.
- Desmosterol; 3beta-cholesta-5,24-dien-3-ol + Hc + NADPHc → cholesterolc + NADPc in the cytosol. Desmosterol reductase (EC 1.3.1.72), no gene assigned.
- 4-Methylzymosterol-intermediate-1 + NADPc → 3 keto 4 methylzymosterol + CO2c + Hc + NADPHc in the cytosol. 3Beta-Hydroxysteroid-4Alpha-Carboxylate 3-Dehydrogenase (Decarboxylating), encoded by G_ENSG00000147383 or G_ENSG00000183305.
- 3 keto 4 methylzymosterol + 3 Hc + NADPc ⇌ 4Alpha-Methylzymosterol + NADPHc in the cytosol. 3Beta-Hydroxysteroid 3-Dehydrogenase, encoded by G_ENSG00000132196.
- 4Alpha-Methylzymosterol + Hc + NADPHc + O2c → 4-Hydroxymethyl-5-Cholesta-8,24-Dien-3-Ol + H2Oc + NADPc in the cytosol. Methylsterol Monooxygenase, encoded by G_ENSG00000052802 or G_ENSG00000170271.
- 4-Hydroxymethyl-5-Cholesta-8,24-Dien-3-Ol + Hc + NADPHc + O2c → 4-Formyl-5-Cholesta-8,24-Dien-3-Ol + 2 H2Oc + NADPc in the cytosol. Methylsterol Monooxygenase, encoded by G_ENSG00000052802 or G_ENSG00000170271.
- 4-Formyl-5-Cholesta-8,24-Dien-3-Ol + Hc + NADPHc + O2c → 4-Carboxy-5-Cholesta-8,24-Dien-3-Ol + H2Oc + NADPc in the cytosol. Methylsterol Monooxygenase, encoded by G_ENSG00000052802 or G_ENSG00000170271.
- 4-Carboxy-5-Cholesta-8,24-Dien-3-Ol + NADPc ⇌ 5Alpha-Cholesta-8,24-Dien-3-One + CO2c + Hc + NADPHc in the cytosol. 3Beta-Hydroxysteroid-4Alpha-Carboxylate 3-Dehydrogenase (Decarboxylating), encoded by G_ENSG00000147383.
- 5Alpha-Cholesta-8,24-Dien-3-One + Hc + NADPHc → NADPc + Zymosterol in the cytosol. 3Beta-Hydroxysteroid 3-Dehydrogenase, encoded by G_ENSG00000132196.
- Zymosterol → 5alpha-Cholesta-7,24-dien-3beta-ol in the cytosol. Delta8,24-cholestadien-3beta-ol delta7-delta8-isomerase (EC 5.3.3.5), encoded by G_ENSG00000147155.
- 4,4-dimethylzymosterol + Hc + NADPHc + O2c → 4-Hydroxymethyl-4-Methyl-5-Cholesta-8,24-Dien-3-Ol + H2Oc + NADPc in the cytosol. Methylsterol Monooxygenase, encoded by G_ENSG00000052802 or G_ENSG00000170271.
- 4-Hydroxymethyl-4-Methyl-5-Cholesta-8,24-Dien-3-Ol + Hc + NADPHc + O2c → 4-Formyl-4-Methyl-5-Cholesta-8,24-Dien-3-Ol + 2 H2Oc + NADPc in the cytosol. Methylsterol Monooxygenase, encoded by G_ENSG00000052802 or G_ENSG00000170271.
- 4-Formyl-4-Methyl-5-Cholesta-8,24-Dien-3-Ol + Hc + NADPHc + O2c → 4-Methylzymosterol-intermediate-1 + H2Oc + NADPc in the cytosol. Methylsterol Monooxygenase, encoded by G_ENSG00000052802 or G_ENSG00000170271.
- acetoAcCoAm + acetylCoAm + H2Om → CoAm + Hm + HMGCoAm in the mitochondrium. mHMGCS (EC 2.3.3.10), encoded by G_ENSG00000134240.